One carbon pool by folate in Thermoanaerobacter italicus (strain DSM 9252 / Ab9)
Subsystem of Path2Models BMID000000140924, a genome-scale metabolic model of Thermoanaerobacter italicus (strain DSM 9252 / Ab9). It holds 24 reactions and 21 genes.
The model assigns no subsystems; reactions are grouped by the KEGG pathway of their KEGG reaction, so a group may be only a fragment of its pathway. Arrows are two-way because the pipeline did not curate directions.

- (6R)-5,10-methylenetetrahydrofolate + H2O + glycine <-> L-serine + (6S)-5,6,7,8-tetrahydrofolate in the intracellular. 5,10-Methylenetetrahydrofolate:glycine hydroxymethyltransferase (EC 2.1.2.1), encoded by Thit_1812 or Thit_0253 or MetaCyc_GHTM_1868_MONOMER.
- H(+) + N(2)-formyl-N(1)-(5-phospho-D-ribosyl)glycinamide(2-) + (6S)-5,6,7,8-tetrahydrofolate <-> 10-formyltetrahydrofolate(2-) + N(1)-(5-phospho-D-ribosyl)glycinamide(1-) in the intracellular. 10-Formyltetrahydrofolate:5'-phosphoribosylglycinamide formyltransferase (EC 2.1.2.2), encoded by Thit_0575 or Thit_0576 or Thit_2055 or MetaCyc_GHTM_594_MONOMER.
- 10-formyltetrahydrofolate(2-) + 5-amino-1-(5-phospho-D-ribosyl)imidazole-4-carboxamide(2-) <-> 5-formamido-1-(5-phospho-D-ribosyl)imidazole-4-carboxamide(2-) + (6S)-5,6,7,8-tetrahydrofolate in the intracellular. 10-Formyltetrahydrofolate:5'-phosphoribosyl-5-amino-4-imidazolecarboxamide formyltransferase (EC 2.1.2.3), encoded by Thit_0576 or Thit_0575 or Thit_2055 or MetaCyc_GHTM_595_MONOMER.
- NH4(+) + dihydrolipoylprotein + (6R)-5,10-methylenetetrahydrofolate <-> (6S)-5,6,7,8-tetrahydrofolate + S(8)-aminomethyldihydrolipoylprotein in the intracellular. S-aminomethyldihydrolipoylprotein:(6S)-tetrahydrofolate aminomethyltransferase (ammonia-forming) (EC 2.1.2.10), encoded by Thit_0253 or Thit_1812.
- L-methionine zwitterion + (6S)-5,6,7,8-tetrahydrofolate <-> homocysteine zwitterion + 5-methyltetrahydrofolate(2-) in the intracellular. 5-Methyltetrahydrofolate:L-homocysteine S-methyltransferase (EC 2.1.1.13, 2.1.1.14), encoded by Thit_1600 or MetaCyc_GHTM_1655_MONOMER.
- H(+) + 5-methyltetrahydrofolate(2-) + dimethyl sulfide <-> trimethylsulfonium + (6S)-5,6,7,8-tetrahydrofolate in the intracellular. Trimethylsulfonium:tetrahydrofolate N-methyltransferase (EC 2.1.1.19), no gene assigned.
- L-glutamate + 5-formimidoyltetrahydrofolate(2-) <-> N-formimidoyl-L-glutamate(1-) + (6S)-5,6,7,8-tetrahydrofolate in the intracellular. 5-Formiminotetrahydrofolate:L-glutamate N-formiminotransferase (EC 2.1.2.5, 4.3.1.4), encoded by Thit_0420.
- H2O + N(1)-(5-phospho-D-ribosyl)glycinamide(1-) + (6R)-5,10-methenyltetrahydrofolate <-> 2 H(+) + N(2)-formyl-N(1)-(5-phospho-D-ribosyl)glycinamide(2-) + (6S)-5,6,7,8-tetrahydrofolate in the intracellular. R04326 (EC 2.1.2.2), encoded by Thit_0575.
- H(+) + N-formyl-L-glutamate(2-) + (6S)-5,6,7,8-tetrahydrofolate <-> L-glutamate + 5-Formyltetrahydrofolate in the intracellular. 5-Formyltetrahydrofolate:L-glutamate N-formiminotransferase (EC 2.1.2.5), encoded by Thit_0420.
- H2O + (6R)-5,10-methenyltetrahydrofolate <-> H(+) + 5-Formyltetrahydrofolate in the intracellular. S-Aminomethyldihydrolipoylprotein:(6S)-tetrahydrofolate aminomethyltransferase (ammonia-forming) (EC 2.1.2.10), encoded by Thit_0253.
- (6S)-5,6,7,8-tetrahydrofolate + N-formylmethionyl-tRNA(fMet) <-> 10-formyltetrahydrofolate(2-) + Met-tRNA(Met) in the intracellular. 10-Formyltetrahydrofolate:L-methionyl-tRNA N-formyltransferase (EC 2.1.2.9), encoded by Thit_1312.
- H2O + (6R)-5,10-methenyltetrahydrofolate <-> H(+) + 10-formyltetrahydrofolate(2-) in the intracellular. 5,10-Methenyltetrahydrofolate 5-hydrolase (decyclizing) (EC 3.5.4.9, 6.3.4.3), encoded by Thit_1087 or MetaCyc_GHTM_1124_MONOMER or MetaCyc_GHTM_2123_MONOMER or MetaCyc_GHTM_443_MONOMER.
- ATP + formate + (6S)-5,6,7,8-tetrahydrofolate <-> 10-formyltetrahydrofolate(2-) + ADP + phosphate in the intracellular. Formate:tetrahydrofolate ligase (ADP-forming) (EC 3.5.4.9, 6.3.4.3), encoded by Thit_2055 or Thit_0575 or Thit_0576 or MetaCyc_GHTM_2123_MONOMER.
- H2O + 10-formyltetrahydrofolate(2-) <-> H(+) + formate + (6S)-5,6,7,8-tetrahydrofolate in the intracellular. 10-Formyltetrahydrofolate amidohydrolase (EC 3.5.1.10), no gene assigned.
- glycine + 5-formimidoyltetrahydrofolate(2-) <-> N-formimidoylglycine zwitterion + (6S)-5,6,7,8-tetrahydrofolate in the intracellular. 5-Formiminotetrahydrofolate:glycine N-formiminotransferase (EC 2.1.2.4), encoded by Thit_0420 or MetaCyc_GHTM_744_MONOMER.
- D-alanine zwitterion + (6R)-5,10-methylenetetrahydrofolate + H2O <-> 2-methylserine zwitterion + (6S)-5,6,7,8-tetrahydrofolate in the intracellular. 5,10-Methylenetetrahydrofolate:D-alanine 2-hydroxymethyltransferase (EC 2.1.2.7), encoded by Thit_0253 or Thit_1812.
- H(+) + (6R)-5,10-methylenetetrahydrofolate + dUMP + NADPH <-> dTMP + NADP(+) + (6S)-5,6,7,8-tetrahydrofolate in the intracellular. 5,10-methylenetetrahydrofolate,NADPH:dUMP C-methyltransferase (EC 2.1.1.148), encoded by MetaCyc_GHTM_1989_MONOMER.
- (6R)-5,10-methylenetetrahydrofolate + dUMP <-> dTMP + dihydrofolate(2-) in the intracellular. 5,10-Methylenetetrahydrofolate:dUMP C-methyltransferase (EC 2.1.1.45), no gene assigned.
- H(+) + dihydrofolate(2-) + NADPH <-> NADP(+) + (6S)-5,6,7,8-tetrahydrofolate in the intracellular. 5,6,7,8-tetrahydrofolate:NADP+ oxidoreductase (EC 1.5.1.3), encoded by MetaCyc_GHTM_1317_MONOMER.
- (6R)-5,10-methylenetetrahydrofolate + NADP(+) <-> (6R)-5,10-methenyltetrahydrofolate + NADPH in the intracellular. 5,10-methylenetetrahydrofolate:NADP+ oxidoreductase (EC 1.5.1.5), encoded by Thit_1087 or MetaCyc_GHTM_1124_MONOMER.
- (6R)-5,10-methylenetetrahydrofolate + NAD(+) <-> NADH(2-) + (6R)-5,10-methenyltetrahydrofolate in the intracellular. 5,10-methylenetetrahydrofolate:NAD+ oxidoreductase (EC 1.5.1.15, 1.5.1.5), encoded by Thit_1087 or MetaCyc_GHTM_1124_MONOMER.
- 2 H(+) + 5-formimidoyltetrahydrofolate(2-) <-> NH4(+) + (6R)-5,10-methenyltetrahydrofolate in the intracellular. 5-Formiminotetrahydrofolate ammonia-lyase (cyclizing) (EC 4.3.1.4), encoded by MetaCyc_GHTM_434_MONOMER or MetaCyc_GHTM_443_MONOMER.
- H(+) + NADH(2-) + (6R)-5,10-methylenetetrahydrofolate <-> 5-methyltetrahydrofolate(2-) + NAD(+) in the intracellular. 5-methyltetrahydrofolate:NAD+ oxidoreductase (EC 1.5.1.20), encoded by MetaCyc_GHTM_1656_MONOMER.
- 2 H(+) + 2 reduced ferredoxin + (6R)-5,10-methylenetetrahydrofolate <-> 2 oxidized ferredoxin + 5-methyltetrahydrofolate(2-) in the intracellular. 5-methyltetrahydrofolate:ferredoxin oxidoreductase (EC 1.5.7.1), encoded by MetaCyc_GHTM_1656_MONOMER.